# Cardiolipin Biosynthesis CL(i-12:0/i-14:0/a-21:0/a-17:0) (SMP0051784, PW052692)

Organism: Homo sapiens
Category: Disease

## Description
Cardiolipin (CL) is an important component of the inner mitochondrial membrane where it constitutes about 20% of the total lipid composition. It is essential for the optimal function of numerous enzymes that are involved in mitochondrial energy metabolism. (Wikipedia) Cardiolipin biosynthesis occurs mainly in the mitochondria, but there also exists an alternative synthesis route for CDP-diacylglycerol that takes place in the endoplasmic reticulum. This second route may supplement this pathway. All membrane-localized enzymes are coloured dark green in the image. First, dihydroxyacetone phosphate (or glycerone phosphate) from glycolysis is used by the cytosolic enzyme glycerol-3-phosphate dehydrogenase [NAD(+)] to synthesize sn-glycerol 3-phosphate. Second, the mitochondrial outer membrane enzyme glycerol-3-phosphate acyltransferase esterifies an acyl-group to the sn-1 position of sn-glycerol 3-phosphate to form 1-acyl-sn-glycerol 3-phosphate (lysophosphatidic acid or LPA). Third, the enzyme 1-acyl-sn-glycerol-3-phosphate acyltransferase converts LPA into phosphatidic acid (PA or 1,2-diacyl-sn-glycerol 3-phosphate) by esterifying an acyl-group to the sn-2 position of the glycerol backbone. PA is then transferred to the inner mitochondrial membrane to continue cardiolipin synthesis. Fourth, magnesium-dependent phosphatidate cytidylyltransferase catalyzes the conversion of PA into CDP-diacylglycerol. Fifth, CDP-diacylglycerol--glycerol-3-phosphate 3-phosphatidyltransferase synthesizes phosphatidylglycerophosphate (PGP). Sixth, phosphatidylglycerophosphatase and protein-tyrosine phosphatase dephosphorylates PGP to form phosphatidylglycerol (PG). Last, cardiolipin synthase catalyzes the synthesis of cardiolipin by transferring a phosphatidyl group from a second CDP-diacylglycerol to PG. It requires a divalent metal cation cofactor. Newly synthesized cardiolipins undergo remodeling, a process carried out by the enzyme tafazzin. A mutated tafazzin gene disrupts this post-synthetic remodeling and causes Barth syndrome (BTHS), an X-linked human disease (PMID: 16973164). BTHS patients seem to lack acyl specificity and consequently, many potential cardiolipin species can exist (PMID: 16226238).

## Reactions
1. NADH + Dihydroxyacetone phosphate + Hydrogen Ion => NAD + Glycerol 3-phosphate; enzyme: Glycerol-3-phosphate dehydrogenase [NAD(+)], cytoplasmic (GPD1)
2. Isododecanoyl-CoA + Glycerol 3-phosphate => Coenzyme A + LPA(i-12:0/0:0); enzyme: Glycerol-3-phosphate acyltransferase 1, mitochondrial (GPAM)
3. LPA(i-12:0/0:0) + Isotetradecanoyl-CoA => Coenzyme A + PA(i-12:0/i-14:0); enzyme: 1-acyl-sn-glycerol-3-phosphate acyltransferase epsilon (AGPAT5)
4. PA(i-12:0/i-14:0) + Cytidine triphosphate => Pyrophosphate + CDP-DG(i-12:0/i-14:0); enzyme: Phosphatidate cytidylyltransferase 2 (CDS2); EC 2.7.7.41
5. Glycerol 3-phosphate + CDP-DG(i-12:0/i-14:0) => Cytidine monophosphate + PGP(i-12:0/i-14:0); enzyme: CDP-diacylglycerol--glycerol-3-phosphate 3-phosphatidyltransferase, mitochondrial (PGS1); EC 2.7.8.5
6. PGP(i-12:0/i-14:0) + Water => PG(i-12:0/i-14:0) + Phosphate; enzyme: Phosphatidylglycerophosphatase and protein-tyrosine phosphatase 1 (PTPMT1)
7. CDP-DG(a-21:0/a-17:0) + PG(i-12:0/i-14:0) => Cytidine monophosphate + CL(i-12:0/i-14:0/a-21:0/a-17:0); enzyme: Cardiolipin synthase (CRLS1)

## Linked pathways
Glycolysis via Dihydroxyacetone phosphate

## Proteins
Phosphatidate cytidylyltransferase 2 (CDS2, O95674); Cardiolipin synthase (CRLS1, Q9UJA2); CDP-diacylglycerol--glycerol-3-phosphate 3-phosphatidyltransferase, mitochondrial (PGS1, Q32NB8); Glycerol-3-phosphate acyltransferase 1, mitochondrial (GPAM, Q9HCL2); Glycerol-3-phosphate dehydrogenase [NAD(+)], cytoplasmic (GPD1, P21695); Phosphatidylglycerophosphatase and protein-tyrosine phosphatase 1 (PTPMT1, Q8WUK0); 1-acyl-sn-glycerol-3-phosphate acyltransferase epsilon (AGPAT5, Q9NUQ2)

## Metabolites
CDP-DG(a-21:0/a-17:0); CDP-DG(i-12:0/i-14:0); CL(i-12:0/i-14:0/a-21:0/a-17:0); Coenzyme A; Cytidine monophosphate; Cytidine triphosphate; Dihydroxyacetone phosphate; Glycerol 3-phosphate; Hydrogen Ion; Isododecanoyl-CoA; Isotetradecanoyl-CoA; LPA(i-12:0/0:0); NAD; NADH; PA(i-12:0/i-14:0); PG(i-12:0/i-14:0); PGP(i-12:0/i-14:0); Phosphate; Pyrophosphate; Water

## References
PMID 16678169, PMID 21173190, PMID 22409430, PMID 18238778, PMID 16460752, PMID 24549054, PMID 7772607, PMID 14702039, PMID 17974005